ROS detoxification in Campylobacter coli BIGS0003
Subsystem of AGORA2 Campylobacter coli BIGS0003, a genome-scale metabolic model of Campylobacter coli BIGS0003, version 2.01. It holds 3 reactions and 9 genes.

reaction | equation | compartment | EC | gene rule | PMID
SPODM: Superoxide Dismutase | 2 H+ + 2 superoxide -> Hydrogen peroxide + O2 | cytosol | 1.15.1.1 | IC04_RS0108380 or WP_020973937.1 | -
THIORDXi: hydrogen peroxide reductase (thioredoxin) | Hydrogen peroxide + Reduced thioredoxin -> 2 H2O + Oxidized thioredoxin | cytosol | 1.11.1.7 | WP_038854436.1 or WP_020974128.1 or WP_038854189.1 or IC04_RS0108275 or WP_038841591.1 | -
r0010: Hydrogen-Peroxide:Hydrogen-Peroxide Oxidoreductase Ec:1.11.1.6 | 2 Hydrogen peroxide -> 2 H2O + O2 | cytosol | 1.11.1.6 | (IC04_RS0101980 or WP_038854535.1) or (WP_038854535.1 or IC04_RS0101980) | -

Genes: IC04_RS0108380, WP_020973937.1, WP_038854436.1, WP_020974128.1, WP_038854189.1, IC04_RS0108275, WP_038841591.1, IC04_RS0101980, WP_038854535.1